Transport, extracellular in an organism or community that the file does not name
Subsystem of SRR9222406.asm1 (Gibbons-Lab/2021_microbiome_course_data), a genome-scale metabolic model of an organism or community that the file does not name. It holds 57 reactions and 56 genes.
The model file names no subsystems; reactions are grouped by the subsystem or pathway that their identifiers have in BiGG, VMH, KEGG or MetaCyc, so a group may be only a fragment of its pathway.

1. L arabinitol transport via passive diffusion (ABTt)
   L Arabinitol [extracellular space] ⇌ L Arabinitol [cytosol]

2. 4 aminobutyrate reversible transport in via proton symport (ABUTt2r)
   4-Aminobutanoate [extracellular space] + H+ [extracellular space] → 4-Aminobutanoate [cytosol] + H+ [cytosol]
   Genes: k141_47_5

3. Acetaldehyde reversible transport (ACALDt)
   Acetaldehyde [extracellular space] ⇌ Acetaldehyde [cytosol]
   Genes: none (spontaneous)

4. N-acetyl-D-mannosamine transport via PTS (ACMANApts)
   N-Acetyl-D-mannosamine [extracellular space] + Phosphoenolpyruvate [cytosol] → N-Acetyl-D-mannosamine 6-phosphate [cytosol] + Pyruvate [cytosol]
   Genes: k141_689_22 and k141_689_23

5. 2 oxoglutarate reversible transport via symport (AKGt2r)
   2-Oxoglutarate [extracellular space] + H+ [extracellular space] → 2-Oxoglutarate [cytosol] + H+ [cytosol]
   Genes: k141_74_27

6. L alanine reversible transport via proton symport (ALAt2r)
   L-Alanine [extracellular space] + H+ [extracellular space] → L-Alanine [cytosol] + H+ [cytosol]
   Genes: k141_394_35 or k141_750_31

7. Alanine-Sodium symporter (ALAt4)
   L-Alanine [extracellular space] + Sodium [extracellular space] → L-Alanine [cytosol] + Sodium [cytosol]
   Genes: k141_394_30 or k141_394_35 or k141_432_281 or k141_47_22 or k141_694_17 or k141_750_31

8. L arganine reversible transport via proton symport (ARGt2r)
   L-Arginine [extracellular space] + H+ [extracellular space] → L-Arginine [cytosol] + H+ [cytosol]
   Genes: k141_432_281 or k141_47_5

9. ARGtiDF (ARGt5r)
   L-Arginine [extracellular space] ⇌ L-Arginine [cytosol]
   Genes: k141_432_281 or k141_47_22

10. L-asparagine transport in via sodium symport (ASNt4)
   L-Asparagine [extracellular space] + Sodium [extracellular space] → L-Asparagine [cytosol] + Sodium [cytosol]
   Genes: k141_394_30

11. Benzoate transport (diffusion) (BZt)
   Benzoate [extracellular space] ⇌ Benzoate [cytosol]
   Genes: none (spontaneous)

12. CAATPS
   ATP [cytosol] + 2 Calcium [cytosol] + H2O [cytosol] → ADP [cytosol] + 2 Calcium [extracellular space] + H+ [extracellular space] + Phosphate [cytosol]
   Genes: k141_478_182

13. Citrate reversible transport via symport (CITt2r)
   Citrate [extracellular space] + H+ [extracellular space] → Citrate [cytosol] + H+ [cytosol]
   Genes: k141_509_23

14. Citrate transport via sodium symport (CITt4_1)
   Citrate [extracellular space] + Sodium [extracellular space] → Citrate [cytosol] + Sodium [cytosol]
   Genes: k141_509_23

15. CO2 transporter via diffusion (CO2t)
   CO2 [extracellular space] ⇌ CO2 [cytosol]
   Genes: k141_672_10 (can also be spontaneous)

16. Cytidine transport in via sodium symport (CYTDt4)
   Cytidine [extracellular space] + Sodium [extracellular space] → Cytidine [cytosol] + Sodium [cytosol]
   Genes: k141_170_32 or k141_750_35

17. Deoxyadenosine transport in via proton symport (DADNt2)
   Deoxyadenosine [extracellular space] + H+ [extracellular space] → Deoxyadenosine [cytosol] + H+ [cytosol]
   Genes: k141_170_32 or k141_750_35

18. Deoxycytidine transport in via proton symport (DCYTt2)
   Deoxycytidine [extracellular space] + H+ [extracellular space] → Deoxycytidine [cytosol] + H+ [cytosol]
   Genes: k141_170_32 or k141_750_35

19. Deoxyguanosine transport in via proton symport (DGSNt2)
   Deoxyguanosine [extracellular space] + H+ [extracellular space] → Deoxyguanosine [cytosol] + H+ [cytosol]
   Genes: k141_750_35

20. Deoxyinosine transport in via proton symport (DINSt2)
   Deoxyinosine [extracellular space] + H+ [extracellular space] → Deoxyinosine [cytosol] + H+ [cytosol]
   Genes: k141_750_35

21. Deoxyribose transport via ABC system (DRIBabc)
   ATP [cytosol] + Deoxyribose [extracellular space] + H2O [cytosol] → ADP [cytosol] + Deoxyribose [cytosol] + H+ [cytosol] + Phosphate [cytosol]
   Genes: k141_750_38

22. Deoxyuridine transport in via proton symport (DURIt2)
   Deoxyuridine [extracellular space] + H+ [extracellular space] → Deoxyuridine [cytosol] + H+ [cytosol]
   Genes: k141_170_32 or k141_750_35

23. Iron  II  transport (FE2t)
   Fe2+ [extracellular space] → Fe2+ [cytosol]
   Genes: k141_331_224 or k141_432_334 or k141_648_36 or k141_694_49 or k141_852_25

24. Fructose transport via PEP:Pyr PTS (f6p generating) (FRUpts2)
   D-Fructose [extracellular space] + Phosphoenolpyruvate [cytosol] → D-Fructose 6-phosphate [cytosol] + Pyruvate [cytosol]
   Genes: k141_689_36 or k141_745_5 or (k141_689_34 and k141_689_36)

25. D-glucose transport in via proton symport (GLCt2)
   D-Glucose [extracellular space] + H+ [extracellular space] → D-Glucose [cytosol] + H+ [cytosol]
   Genes: k141_192_18

26. Glyceraldehyde facilitated diffusion (GLYALDt)
   D-Glyceraldehyde [extracellular space] ⇌ D-Glyceraldehyde [cytosol]
   Genes: k141_170_21 or k141_672_10

27. Glycerol transport via channel (GLYCt)
   Glycerol [cytosol] ⇌ Glycerol [extracellular space]
   Genes: k141_170_21 or k141_182_138 or k141_672_10

28. Glycine reversible transport via proton symport (GLYt2r)
   Glycine [extracellular space] + H+ [extracellular space] → Glycine [cytosol] + H+ [cytosol]
   Genes: k141_182_19 or k141_394_35 or k141_750_31

29. Glycine transport via sodium symport (GLYt4)
   Glycine [extracellular space] + Sodium [extracellular space] → Glycine [cytosol] + Sodium [cytosol]
   Genes: k141_394_30 or k141_694_17

30. Guanine transport (GUAt)
   Guanine [extracellular space] ⇌ Guanine [cytosol]
   Genes: k141_694_59

31. Guanine reversible transport via proton symport (GUAt2r)
   Guanine [extracellular space] + H+ [extracellular space] → Guanine [cytosol] + H+ [cytosol]
   Genes: k141_182_57 or k141_42_13

32. H2O transport via diffusion (H2Ot)
   H2O [extracellular space] ⇌ H2O [cytosol]
   Genes: k141_170_21 or k141_182_138 or k141_672_10 (can also be spontaneous)

33. Hypoxanthine reversible transport via proton symport (HXANt2r)
   H+ [extracellular space] + Hypoxanthine [extracellular space] → H+ [cytosol] + Hypoxanthine [cytosol]
   Genes: k141_182_57 or k141_42_13

34. Potassium reversible transport  via proton symport (Kt2r)
   H+ [extracellular space] + Potassium [extracellular space] → H+ [cytosol] + Potassium [cytosol]
   Genes: k141_750_39 or (k141_750_39 and k141_750_40)

35. L lysine reversible transport via proton symport (LYSt2r)
   H+ [extracellular space] + L-Lysine [extracellular space] → H+ [cytosol] + L-Lysine [cytosol]
   Genes: k141_47_5

36. LYStiDF (LYSt5r)
   L-Lysine [extracellular space] ⇌ L-Lysine [cytosol]
   Genes: k141_432_281 or k141_47_22 or k141_47_5

37. Maltotetraose transport via ABC system (MALTTTRabc), EC 3.6.3
   ATP [cytosol] + H2O [cytosol] + Maltotetraose [extracellular space] → ADP [cytosol] + H+ [cytosol] + Maltotetraose [cytosol] + Phosphate [cytosol]
   Genes: k141_74_31 and k141_74_32

38. D mannose transport in via proton symport (MANt2)
   H+ [extracellular space] + D-Mannose [extracellular space] → H+ [cytosol] + D-Mannose [cytosol]
   Genes: k141_317_38 or k141_694_166

39. Sodium transport (uniport) (NAt)
   Sodium [extracellular space] → Sodium [cytosol]
   Genes: k141_373_35

40. Sodium proton antiporter  HNA is 11 (NAt3_1)
   H+ [extracellular space] + Sodium [cytosol] → H+ [cytosol] + Sodium [extracellular space]
   Genes: k141_101_19 or k141_190_8 or k141_373_35 or k141_429_57 or k141_432_104 or k141_446_229 or k141_741_7 or k141_741_8 or k141_824_25

41. Ammonia reversible transport (NH4t)
   Ammonium [extracellular space] ⇌ Ammonium [cytosol]
   Genes: k141_245_8

42. NO transport (diffusion) (NOt)
   Nitric oxide [extracellular space] ⇌ Nitric oxide [cytosol]

43. Heme transport (PHEMEt)
   Protoheme [extracellular space] ⇌ Protoheme [cytosol]

44. Phosphate reversible transport via symport (PIt2r)
   H+ [extracellular space] + Phosphate [extracellular space] → H+ [cytosol] + Phosphate [cytosol]
   Genes: k141_694_25

45. L proline reversible transport via proton symport (PROt2r)
   H+ [extracellular space] + L-Proline [extracellular space] → H+ [cytosol] + L-Proline [cytosol]
   Genes: k141_182_19 or k141_496_11 or k141_74_27

46. Pyruvate transport in via proton symport (PYRt2)
   H+ [extracellular space] + Pyruvate [extracellular space] → H+ [cytosol] + Pyruvate [cytosol]
   Genes: k141_429_47

47. Spermidine transport in via proton antiport (SPMDt3i)
   H+ [extracellular space] + Spermidine [cytosol] → H+ [cytosol] + Spermidine [extracellular space]
   Genes: k141_689_56

48. Succinate transport via proton symport (SUCCt2r)
   H+ [extracellular space] + Succinate [extracellular space] → H+ [cytosol] + Succinate [cytosol]
   Genes: k141_852_75

49. Thymidine transport in via sodium symport (THMDt4)
   Sodium [extracellular space] + Thymidine [extracellular space] → Sodium [cytosol] + Thymidine [cytosol]
   Genes: k141_170_32 or k141_750_35

50. Thymine reversible transport via facilated diffusion (THYMt)
   Thymine [extracellular space] ⇌ Thymine [cytosol]
   Genes: k141_694_59

51. Uracil transport via facilated diffusion (URAt)
   Uracil [extracellular space] ⇌ Uracil [cytosol]
   Genes: k141_694_59 or k141_750_18

52. Urea transport via facilitate diffusion (UREAt)
   Urea [extracellular space] ⇌ Urea [cytosol]
   Genes: k141_170_21 or k141_182_138 or k141_672_10

53. Uridine transport in via proton symport (URIt2)
   H+ [extracellular space] + Uridine [extracellular space] → H+ [cytosol] + Uridine [cytosol]
   Genes: k141_170_32 or k141_750_35

54. D xylose reversible transport (XYLt)
   D-Xylose [extracellular space] ⇌ D-Xylose [cytosol]
   Genes: k141_243_85 or k141_429_62

55. Ornithine transport via diffusion (ORNt)
   Ornithine [extracellular space] ⇌ Ornithine [cytosol]
   Genes: k141_432_281 or k141_47_22

56. Putrescine/ornithine antiporter (PTRCORNt7)
   Ornithine [cytosol] + Putrescine [extracellular space] ⇌ Ornithine [extracellular space] + Putrescine [cytosol]
   Genes: k141_689_57

57. Orntithine reversible transport in via proton symport (ORNt2r)
   H+ [extracellular space] + Ornithine [extracellular space] → H+ [cytosol] + Ornithine [cytosol]
   Genes: k141_47_5